# Nitrogen cycle - Proteus mirabilis BB2000
KEGG pathway pmib01310
Organism: Proteus mirabilis BB2000 (Prokaryotes > Bacteria > Enterobacteria > Proteus)
The steps and any description are KEGG's general ones. This genome's genes are matched to them by orthology.
Class: Pathway map

This map is essentially the same as map00910 Nitrogen metabolism, but an emphasis here is how chemical compounds are transformed as a biogeochemical cycle and how different microorganisms are involved in specific transformation processes represented by KEGG module M numbers. They include: nitrogen fixation of converting atmospheric nitrogen to ammonia by diazotrophs, such as Rhizobium and Klebsiella, nitrification or oxidation of ammonia to nitrite and nitrate by denitrifying bacteria, such as Nitrosospira, denitrification or reduction of nitrate ultimately to molecular nitrogen by denitrifying bacteria, such as Pseudomonas, dissimilatory nitrate reduction from nitrate to ammonia by many bacteria including Enterobacteria, and annamox or anaerobic ammonium oxidation for conversion of nitrite and ammonium ion directly to molecular nitrogen by certain Planctomycetota. In the nitrogen cycle, eukaryotes are involved only in the energy-consuming assimilatory nitrate reduction. More details of organism groups responsible for each transformation step can be viewed from Taxonomy mapping.

Dissimilatory nitrate reduction, nitrate => ammonia (module M00530, complete in this genome)
(1) Nitrate => Nitrite. Nitrite + Acceptor + H2O <=> Nitrate + Reduced acceptor (R00798, EC 1.7.99.-). Catalysed by nitrate reductase / nitrite oxidoreductase, alpha subunit: narG (BB2000_0013); nitrate reductase / nitrite oxidoreductase, beta subunit: narH (BB2000_0014); nitrate reductase gamma subunit: narI (BB2000_0016). Alternatively: Nitrate + Hydroquinone <=> Nitrite + Quinone + H2O (R09497, EC 1.7.5.1). Catalysed by nitrate reductase / nitrite oxidoreductase, alpha subunit: narG; nitrate reductase / nitrite oxidoreductase, beta subunit: narH; nitrate reductase gamma subunit: narI.
(2) Nitrite => Ammonia. Ammonia + 3 NAD+ + 2 H2O <=> Nitrite + 3 NADH + 3 H+ (R00787, EC 1.7.1.15). Catalysed by nitrite reductase (NADH) large subunit: nirB (BB2000_1510); nitrite reductase (NADH) small subunit: nirD (BB2000_1509).

Modules complete in this genome
  Dissimilatory nitrate reduction, nitrate => ammonia (M00530)
